One subsystem of KBase model GCF_000157895.3, a genome-scale metabolic model of Mycobacterium kansasii ATCC 12478: 9 reactions and 5 genes.
The model file names no subsystems; reactions are grouped by the subsystem or pathway that their identifiers have in BiGG, VMH, KEGG or MetaCyc, so a group may be only a fragment of its pathway.

1. D-ribulose 5-phosphate formate-lyase (L-3,4-dihydroxybutan-2-one 4-phosphate-forming), EC 4.1.99.12
   D-Ribulose5-phosphate -> Formate + H+ + 3-4-dihydroxy-2-butanone4-phosphate  (cytosol)
   Genes: MKAN_RS25535
   KEGG R07281

2. 5-amino-6-(D-ribitylamino)uracil butanedionetransferase, EC 2.5.1.78
   4--1-D-Ribitylamino-5-aminouracil + 3-4-dihydroxy-2-butanone4-phosphate <-> 2 H2O + Phosphate + H+ + 6-7-Dimethyl-8--1-D-ribityllumazine  (cytosol)
   Genes: ribH [MKAN_RS25540]
   KEGG R04457

3. 6,7-Dimethyl-8-(1-D-ribityl)lumazine:6,7-dimethyl-8-(1-D-ribityl)lumazine 2,3-butanediyltransferase, EC 2.5.1.9
   H+ + 2 6-7-Dimethyl-8--1-D-ribityllumazine -> Riboflavin + 4--1-D-Ribitylamino-5-aminouracil  (cytosol)
   Genes: MKAN_RS25530
   KEGG R00066

4. ATP:riboflavin 5'-phosphotransferase, EC 2.7.1.26
   ATP + Riboflavin <-> ADP + FMN + H+  (cytosol)
   Genes: MKAN_RS23810
   KEGG R00549

5. ATP:FMN adenylyltransferase, EC 2.7.7.2
   ATP + FMN -> PPi + FAD  (cytosol)
   Genes: MKAN_RS23810
   KEGG R00161

6. GTP 7,8-8,9-dihydrolase (diphosphate-forming), EC 3.5.4.25
   3 H2O + GTP -> PPi + Formate + 3 H+ + 2,5-Diamino-6-(5'-phosphoribosylamino)-4-pyrimidineone  (cytosol)
   Genes: MKAN_RS25535
   KEGG R00425

7. 2,5-Diamino-6-hydroxy-4-(5-phosphoribosylamino)-pyrimidine 2-aminohydrolase, EC 3.5.4.26
   H2O + H+ + 2,5-Diamino-6-(5'-phosphoribosylamino)-4-pyrimidineone -> NH3 + 5-Amino-6--5-phosphoribosylaminouracil  (cytosol)
   Genes: ribD [MKAN_RS25515]
   KEGG R03459

8. 5-amino-6-(5-phosphoribitylamino)uracil:NADP+ 1'-oxidoreductase, EC 1.1.1.193
   NADP + 5-Amino-6--5-phosphoribitylaminouracil <-> NADPH + H+ + 5-Amino-6--5-phosphoribosylaminouracil  (cytosol)
   Genes: ribD [MKAN_RS25515]
   KEGG R03458

9. pyrimidine phosphatase, EC 3.1.3.-, 3.1.3.104
   H2O + 5-Amino-6--5-phosphoribitylaminouracil -> Phosphate + 4--1-D-Ribitylamino-5-aminouracil  (cytosol)
   KEGG R07280

Genes: MKAN_RS25535, MKAN_RS23810, ribH, MKAN_RS25530, ribD

Subsystem: Riboflavin metabolism